AGORA2 Streptococcus mutans OMZ175: Lipopolysaccharide biosynthesis
Organism: Streptococcus mutans OMZ175
4 reactions and 6 genes.

1. glucosyltransferase III (LPS core synthesis) (GLCTR3), EC 2.4.1.-
   glucosyl-galactosyl-glucosyl-inner core oligosaccharide lipid A + UDPglucose -> glucosyl-glucosyl-galactosyl-glucosyl-inner core oligosaccharide lipid A + H+ + UDP  (cytosol)
   Genes: SMU109_RS03470

2. Glucosyltransferase IV, reversible (GLCTR4r), EC 2.4.1.-
   phosphate + Sucrose <-> D-Fructose + D-Glucose 1-phosphate  (cytosol)
   Genes: SMU109_RS02760 or WP_002270641.1

3. 3-deoxy-manno-octulosonate cytidylyltransferase (KDOCT2), EC 2.7.7.38
   CTP + 3-Deoxy-D-manno-2-octulosonate -> CMP-3-deoxy-D-manno-octulosonate + Diphosphate  (cytosol)
   Genes: SMU109_RS06465 or I6L88_RS00795

4. dTDP-4-dehydrorhamnose reductase, reversible (TDPDRRr), EC 1.1.1.133
   dTDP-4-dehydro-6-deoxy-L-mannose(2-) + H+ + NADPH <-> dTDP-L-rhamnose + NADP+  (cytosol)
   Genes: SMU109_RS04460 or SMU109_RS04460